Pyruvate metabolism in Mycobacterium abscessus M94
Subsystem of AGORA2 Mycobacterium abscessus M94, a genome-scale metabolic model of Mycobacterium abscessus M94, version 2.01. It holds 11 reactions and 23 genes.
Reactions are grouped by the subsystem they have in other AGORA2 strains.

reaction | equation | compartment | EC | gene rule | PMID
AACGLYDH: aldehyde dehydrogenase (aminoacetaldehyde, nad[c]) | Aminoacetaldehyde + H2O + NAD+ <-> Glycine + 2 H+ + NADH | cytoplasm | 1.2.1.3 | S7W_RS20875 or S7W_RS07175 or S7W_RS07735 or S7W_RS05610 or S7W_RS15170 or S7W_RS03085 or S7W_RS23125 or S7W_RS11945 | -
AKGS: 2-Oxogluterate synthase | CO2 + NADH + Succinyl-CoA -> 2-Oxoglutarate + CoA + NAD+ | cytoplasm | 1.2.4.2, 1.8.1.4, 2.3.1.61 | S7W_RS05760 or S7W_RS05760 | -
ALCD19: alcohol dehydrogenase (glycerol) | D-Glyceraldehyde + H+ + NADH <-> Glycerol + NAD+ | cytoplasm | 1.1.1.1 | S7W_RS08165 or S7W_RS21585 or S7W_RS01880 or S7W_RS07400 or S7W_RS04435 or S7W_RS21400 | -
DHAPT: Dihydroxyacetone phosphotransferase | glycerone + Phosphoenolpyruvate -> Dihydroxyacetone phosphate + Pyruvate | cytoplasm | 2.7.1.121 | S7W_RS02035 | -
POX: pyruvate oxidase | H2O + Pyruvate + Ubiquinone-8 -> Acetate + CO2 + Ubiquinol-8 | cytoplasm | 1.2.2.2 | S7W_RS17985 | -
ACKr: acetate kinase | Acetate + ATP <-> Acetyl phosphate + ADP | cytoplasm | 2.7.2.1 | S7W_RS22685 | -
ACYP_2: acylphosphatase (2) | Acetyl phosphate + H2O -> Acetate + H+ + phosphate | cytoplasm | 3.6.1.7 | S7W_RS25810 | -
PTAr: phosphotransacetylase | Acetyl-CoA + phosphate <-> Acetyl phosphate + CoA | cytoplasm | 2.3.1.8 | S7W_RS22680 | -
LCADi: Lactaldehyde Dehydrogenase | H2O + (S)-lactaldehyde + NAD+ -> 2 H+ + L-lactate + NADH | cytoplasm | 1.2.1.22 | S7W_RS12905 | -
GLYOX: Hydroxyacylglutathione Hydrolase | H2O + (R)-S-lactoylglutathionate(1-) -> Reduced glutathione + H+ + D-lactate | cytoplasm | 3.1.2.6 | S7W_RS02245 | -
LGTHL: Lactoylglutathione Lyase | Reduced glutathione + methylglyoxal -> (R)-S-lactoylglutathionate(1-) | cytoplasm | 4.4.1.5 | S7W_RS20510 | -

Genes: S7W_RS20875, S7W_RS07175, S7W_RS07735, S7W_RS05610, S7W_RS15170, S7W_RS03085, S7W_RS23125, S7W_RS11945, S7W_RS22685, S7W_RS25810, S7W_RS05760, S7W_RS08165, S7W_RS21585, S7W_RS01880, S7W_RS07400, S7W_RS04435, S7W_RS21400, S7W_RS02035, S7W_RS02245, S7W_RS12905, S7W_RS20510, S7W_RS17985, S7W_RS22680